Pathway: Fatty acid degradation - Salmonella enterica subsp. enterica serovar Typhi CT18
KEGG pathway sty00071
Organism: Salmonella enterica subsp. enterica serovar Typhi CT18 (Prokaryotes > Bacteria > Enterobacteria > Salmonella)
Genes are placed on KEGG's reference pathway by orthology. The organism may not use every step.
Class: Metabolism > Lipid metabolism

[beta-Oxidation (module M00087, complete in this genome)]
1) Palmitoyl-CoA => trans-Hexadec-2-enoyl-CoA. Palmitoyl-CoA + FAD <=> trans-Hexadec-2-enoyl-CoA + FADH2 (R01279, EC 1.3.99.-). Catalysed by acyl-CoA dehydrogenase: STY0354.
2) trans-Hexadec-2-enoyl-CoA <=> (S)-3-Hydroxyhexadecanoyl-CoA. (S)-3-Hydroxyhexadecanoyl-CoA <=> trans-Hexadec-2-enoyl-CoA + H2O (R04738, EC 4.2.1.17). Catalysed by 3-hydroxyacyl-CoA dehydrogenase / enoyl-CoA hydratase / 3-hydroxybutyryl-CoA epimerase: STY2620; 3-hydroxyacyl-CoA dehydrogenase / enoyl-CoA hydratase / 3-hydroxybutyryl-CoA epimerase / enoyl-CoA isomerase: fadB (STY3577).
3) (S)-3-Hydroxyhexadecanoyl-CoA <=> 3-Oxopalmitoyl-CoA. (S)-3-Hydroxyhexadecanoyl-CoA + NAD+ <=> 3-Oxopalmitoyl-CoA + NADH + H+ (R04737, EC 1.1.1.35). Catalysed by 3-hydroxyacyl-CoA dehydrogenase / enoyl-CoA hydratase / 3-hydroxybutyryl-CoA epimerase: STY2620; 3-hydroxyacyl-CoA dehydrogenase / enoyl-CoA hydratase / 3-hydroxybutyryl-CoA epimerase / enoyl-CoA isomerase: fadB.
4) 3-Oxopalmitoyl-CoA <=> Tetradecanoyl-CoA + Acetyl-CoA. Tetradecanoyl-CoA + Acetyl-CoA <=> CoA + 3-Oxopalmitoyl-CoA (R03991, EC 2.3.1.16). Catalysed by acetyl-CoA acyltransferase: STY2621, fadA (STY3578).
5) Tetradecanoyl-CoA => trans-Tetradec-2-enoyl-CoA. Tetradecanoyl-CoA + FAD <=> trans-Tetradec-2-enoyl-CoA + FADH2 (R03990, EC 1.3.99.-). Catalysed by acyl-CoA dehydrogenase: STY0354.
6) trans-Tetradec-2-enoyl-CoA <=> (S)-3-Hydroxytetradecanoyl-CoA. (S)-3-Hydroxytetradecanoyl-CoA <=> trans-Tetradec-2-enoyl-CoA + H2O (R04740, EC 4.2.1.17). Catalysed by 3-hydroxyacyl-CoA dehydrogenase / enoyl-CoA hydratase / 3-hydroxybutyryl-CoA epimerase: STY2620; 3-hydroxyacyl-CoA dehydrogenase / enoyl-CoA hydratase / 3-hydroxybutyryl-CoA epimerase / enoyl-CoA isomerase: fadB.
7) (S)-3-Hydroxytetradecanoyl-CoA <=> 3-Oxotetradecanoyl-CoA. (S)-3-Hydroxytetradecanoyl-CoA + NAD+ <=> 3-Oxotetradecanoyl-CoA + NADH (R04739, EC 1.1.1.35). Catalysed by 3-hydroxyacyl-CoA dehydrogenase / enoyl-CoA hydratase / 3-hydroxybutyryl-CoA epimerase: STY2620; 3-hydroxyacyl-CoA dehydrogenase / enoyl-CoA hydratase / 3-hydroxybutyryl-CoA epimerase / enoyl-CoA isomerase: fadB.
8) 3-Oxotetradecanoyl-CoA <=> Lauroyl-CoA + Acetyl-CoA. Lauroyl-CoA + Acetyl-CoA <=> CoA + 3-Oxotetradecanoyl-CoA (R03858, EC 2.3.1.16). Catalysed by acetyl-CoA acyltransferase: STY2621, fadA.
9) Lauroyl-CoA => 2-trans-Dodecenoyl-CoA. Lauroyl-CoA + FAD <=> 2-trans-Dodecenoyl-CoA + FADH2 (R03857, EC 1.3.99.-). Catalysed by acyl-CoA dehydrogenase: STY0354.
10) 2-trans-Dodecenoyl-CoA <=> (S)-3-Hydroxydodecanoyl-CoA. (S)-3-Hydroxydodecanoyl-CoA <=> 2-trans-Dodecenoyl-CoA + H2O (R04170, EC 4.2.1.17). Catalysed by 3-hydroxyacyl-CoA dehydrogenase / enoyl-CoA hydratase / 3-hydroxybutyryl-CoA epimerase: STY2620; 3-hydroxyacyl-CoA dehydrogenase / enoyl-CoA hydratase / 3-hydroxybutyryl-CoA epimerase / enoyl-CoA isomerase: fadB.
11) (S)-3-Hydroxydodecanoyl-CoA <=> 3-Oxododecanoyl-CoA. (S)-3-Hydroxydodecanoyl-CoA + NAD+ <=> 3-Oxododecanoyl-CoA + NADH + H+ (R04741, EC 1.1.1.35). Catalysed by 3-hydroxyacyl-CoA dehydrogenase / enoyl-CoA hydratase / 3-hydroxybutyryl-CoA epimerase: STY2620; 3-hydroxyacyl-CoA dehydrogenase / enoyl-CoA hydratase / 3-hydroxybutyryl-CoA epimerase / enoyl-CoA isomerase: fadB.
12) 3-Oxododecanoyl-CoA <=> Decanoyl-CoA + Acetyl-CoA. Decanoyl-CoA + Acetyl-CoA <=> CoA + 3-Oxododecanoyl-CoA (R04742, EC 2.3.1.16). Catalysed by acetyl-CoA acyltransferase: STY2621, fadA.
13) Decanoyl-CoA => trans-Dec-2-enoyl-CoA. Decanoyl-CoA + FAD <=> trans-Dec-2-enoyl-CoA + FADH2 (R04754, EC 1.3.99.-). Catalysed by acyl-CoA dehydrogenase: STY0354.
14) trans-Dec-2-enoyl-CoA <=> (S)-Hydroxydecanoyl-CoA. (S)-Hydroxydecanoyl-CoA <=> trans-Dec-2-enoyl-CoA + H2O (R04744, EC 4.2.1.17). Catalysed by 3-hydroxyacyl-CoA dehydrogenase / enoyl-CoA hydratase / 3-hydroxybutyryl-CoA epimerase: STY2620; 3-hydroxyacyl-CoA dehydrogenase / enoyl-CoA hydratase / 3-hydroxybutyryl-CoA epimerase / enoyl-CoA isomerase: fadB.
15) (S)-Hydroxydecanoyl-CoA <=> 3-Oxodecanoyl-CoA. Reaction R04743. No gene is listed for this step.
16) 3-Oxodecanoyl-CoA <=> Octanoyl-CoA + Acetyl-CoA. Octanoyl-CoA + Acetyl-CoA <=> CoA + 3-Oxodecanoyl-CoA (R03778, EC 2.3.1.16). Catalysed by acetyl-CoA acyltransferase: STY2621, fadA.
17) Octanoyl-CoA => trans-Oct-2-enoyl-CoA. Octanoyl-CoA + FAD <=> trans-Oct-2-enoyl-CoA + FADH2 (R03777, EC 1.3.99.-). Catalysed by acyl-CoA dehydrogenase: STY0354.
18) trans-Oct-2-enoyl-CoA <=> (S)-3-Hydroxyoctanoyl-CoA. (S)-3-Hydroxyoctanoyl-CoA <=> trans-Oct-2-enoyl-CoA + H2O (R04746, EC 4.2.1.17). Catalysed by 3-hydroxyacyl-CoA dehydrogenase / enoyl-CoA hydratase / 3-hydroxybutyryl-CoA epimerase: STY2620; 3-hydroxyacyl-CoA dehydrogenase / enoyl-CoA hydratase / 3-hydroxybutyryl-CoA epimerase / enoyl-CoA isomerase: fadB.
19) (S)-3-Hydroxyoctanoyl-CoA <=> 3-Oxooctanoyl-CoA. (S)-3-Hydroxyoctanoyl-CoA + NAD+ <=> 3-Oxooctanoyl-CoA + NADH + H+ (R04745, EC 1.1.1.35). Catalysed by 3-hydroxyacyl-CoA dehydrogenase / enoyl-CoA hydratase / 3-hydroxybutyryl-CoA epimerase: STY2620; 3-hydroxyacyl-CoA dehydrogenase / enoyl-CoA hydratase / 3-hydroxybutyryl-CoA epimerase / enoyl-CoA isomerase: fadB.
20) 3-Oxooctanoyl-CoA <=> Hexanoyl-CoA + Acetyl-CoA. Hexanoyl-CoA + Acetyl-CoA <=> CoA + 3-Oxooctanoyl-CoA (R04747, EC 2.3.1.16). Catalysed by acetyl-CoA acyltransferase: STY2621, fadA.
21) Hexanoyl-CoA => trans-Hex-2-enoyl-CoA. Hexanoyl-CoA + FAD <=> trans-Hex-2-enoyl-CoA + FADH2 (R04751, EC 1.3.99.-). Catalysed by acyl-CoA dehydrogenase: STY0354.
22) trans-Hex-2-enoyl-CoA <=> (S)-Hydroxyhexanoyl-CoA. (S)-Hydroxyhexanoyl-CoA <=> trans-Hex-2-enoyl-CoA + H2O (R04749, EC 4.2.1.17). Catalysed by 3-hydroxyacyl-CoA dehydrogenase / enoyl-CoA hydratase / 3-hydroxybutyryl-CoA epimerase: STY2620; 3-hydroxyacyl-CoA dehydrogenase / enoyl-CoA hydratase / 3-hydroxybutyryl-CoA epimerase / enoyl-CoA isomerase: fadB.
23) (S)-Hydroxyhexanoyl-CoA <=> 3-Oxohexanoyl-CoA. (S)-Hydroxyhexanoyl-CoA + NAD+ <=> 3-Oxohexanoyl-CoA + NADH + H+ (R04748, EC 1.1.1.35). Catalysed by 3-hydroxyacyl-CoA dehydrogenase / enoyl-CoA hydratase / 3-hydroxybutyryl-CoA epimerase: STY2620; 3-hydroxyacyl-CoA dehydrogenase / enoyl-CoA hydratase / 3-hydroxybutyryl-CoA epimerase / enoyl-CoA isomerase: fadB.
24) 3-Oxohexanoyl-CoA <=> Butanoyl-CoA + Acetyl-CoA. Acetyl-CoA + Butanoyl-CoA <=> CoA + 3-Oxohexanoyl-CoA (R01177, EC 2.3.1.16, 2.3.1.9). Catalysed by acetyl-CoA C-acetyltransferase: yqeF (STY3164); acetyl-CoA acyltransferase: STY2621, fadA.
25) Butanoyl-CoA => Crotonoyl-CoA. Butanoyl-CoA + FAD <=> FADH2 + Crotonoyl-CoA (R01175, EC 1.3.99.-). Catalysed by acyl-CoA dehydrogenase: STY0354.
26) Crotonoyl-CoA <=> (S)-3-Hydroxybutanoyl-CoA. (S)-3-Hydroxybutanoyl-CoA <=> Crotonoyl-CoA + H2O (R03026, EC 4.2.1.17). Catalysed by 3-hydroxyacyl-CoA dehydrogenase / enoyl-CoA hydratase / 3-hydroxybutyryl-CoA epimerase: STY2620; 3-hydroxyacyl-CoA dehydrogenase / enoyl-CoA hydratase / 3-hydroxybutyryl-CoA epimerase / enoyl-CoA isomerase: fadB.
27) (S)-3-Hydroxybutanoyl-CoA <=> Acetoacetyl-CoA. (S)-3-Hydroxybutanoyl-CoA + NAD+ <=> Acetoacetyl-CoA + NADH + H+ (R01975, EC 1.1.1.35). Catalysed by 3-hydroxyacyl-CoA dehydrogenase / enoyl-CoA hydratase / 3-hydroxybutyryl-CoA epimerase: STY2620; 3-hydroxyacyl-CoA dehydrogenase / enoyl-CoA hydratase / 3-hydroxybutyryl-CoA epimerase / enoyl-CoA isomerase: fadB.
28) Acetoacetyl-CoA <=> Acetyl-CoA. 2 Acetyl-CoA <=> CoA + Acetoacetyl-CoA (R00238, EC 2.3.1.16, 2.3.1.9). Catalysed by acetyl-CoA C-acetyltransferase: yqeF; acetyl-CoA acyltransferase: STY2621, fadA.

[Further reactions]
  Hexadecanoic acid <=> Palmitoyl-CoA. ATP + Hexadecanoic acid + CoA <=> AMP + Palmitoyl-CoA + Diphosphate (R01280, EC 6.2.1.3). Catalysed by long-chain-fatty-acid---CoA ligase: fadD (STY1948).
  (S)-3-Hydroxybutanoyl-CoA <=> (R)-3-Hydroxybutanoyl-CoA (R03276, EC 5.1.2.3). Catalysed by 3-hydroxyacyl-CoA dehydrogenase / enoyl-CoA hydratase / 3-hydroxybutyryl-CoA epimerase: STY2620; 3-hydroxyacyl-CoA dehydrogenase / enoyl-CoA hydratase / 3-hydroxybutyryl-CoA epimerase / enoyl-CoA isomerase: fadB.
  Acyl-carrier protein + Long-chain fatty acid <=> Long-chain acyl-[acyl-carrier protein]. ATP + Long-chain fatty acid + Acyl-carrier protein <=> AMP + Diphosphate + Long-chain acyl-[acyl-carrier protein] (R01406, EC 6.2.1.20). Catalysed by acyl-[acyl-carrier-protein]-phospholipid O-acyltransferase / long-chain-fatty-acid--[acyl-carrier-protein] ligase: aas (STY3153).
  cis,cis-3,6-Dodecadienoyl-CoA <=> trans,cis-Lauro-2,6-dienoyl-CoA (R04756, EC 5.3.3.8). Catalysed by 3-hydroxyacyl-CoA dehydrogenase / enoyl-CoA hydratase / 3-hydroxybutyryl-CoA epimerase / enoyl-CoA isomerase: fadB.
  Primary alcohol <=> Aldehyde. Primary alcohol + NAD+ <=> Aldehyde + NADH + H+ (R00623, EC 1.1.1.1). Catalysed by alcohol dehydrogenase: STY3830; acetaldehyde dehydrogenase / alcohol dehydrogenase: adh (STY1302); alcohol dehydrogenase, propanol-preferring: adhP (STY1493).

[Modules complete in this genome]
  beta-Oxidation, acyl-CoA synthesis (M00086)
  beta-Oxidation (M00087)
